A KEGG organism pathway
Organism: Mycobacterium tuberculosis variant bovis BCG ATCC 35743 (Prokaryotes > Bacteria > Actinomycetota > Mycobacterium)
Derived from the reference map by orthology, which does not show that the pathway is active here.
Only part of this genome's gene assignments is listed here.

Reaction sequence 1:
1) Acetyl-CoA => Malonyl-CoA. ATP + Acetyl-CoA + HCO3- <=> ADP + Orthophosphate + Malonyl-CoA (R00742, EC 6.4.1.2). Catalysed by acetyl-CoA/propionyl-CoA/long-chain acyl-CoA carboxylase, biotin carboxylase, biotin carboxyl carrier protein: BCGT_3149; acetyl-CoA/propionyl-CoA carboxylase carboxyl transferase subunit: BCGT_2070.
2) Malonyl-CoA + Acyl-carrier protein => Malonyl-[acyl-carrier protein]. Malonyl-CoA + Acyl-carrier protein <=> CoA + Malonyl-[acyl-carrier protein] (R01626, EC 2.3.1.39, 2.3.1.-). Catalysed by [acyl-carrier-protein] S-malonyltransferase: BCGT_0438, BCGT_2066; fatty acid synthase, bacteria type: BCGT_2363.
3) Long-chain acyl-CoA + Malonyl-[acyl-carrier protein] => Long-chain 3-oxoacyl-[acyl-carrier protein]. Long-chain acyl-CoA + Malonyl-[acyl-carrier protein] <=> Long-chain 3-oxoacyl-[acyl-carrier protein] + CoA + CO2 (R13257, EC 2.3.1.301). Catalysed by mycobacterial beta-ketoacyl-[acyl-carrier protein] synthase III: BCGT_0317.
4) From the product of step 2: Long-chain acyl-[acyl-carrier protein] + Malonyl-[acyl-carrier protein] => Long-chain 3-oxoacyl-[acyl-carrier protein]. Long-chain acyl-[acyl-carrier protein] + Malonyl-[acyl-carrier protein] <=> Long-chain 3-oxoacyl-[acyl-carrier protein] + CO2 + Acyl-carrier protein (R13258, EC 2.3.1.293). Catalysed by meromycolic acid 3-oxoacyl-[acyl-carrier protein] synthase I: BCGT_2068.
5) Long-chain 3-oxoacyl-[acyl-carrier protein] => Long-chain (3R)-3-hydroxyacyl-[acyl-carrier protein]. Long-chain (3R)-3-hydroxyacyl-[acyl-carrier protein] + NADP+ <=> Long-chain 3-oxoacyl-[acyl-carrier protein] + NADPH + H+ (R13259, EC 1.1.1.-). Catalysed by meromycolic acid 3-oxoacyl-[acyl-carrier protein] reductase: BCGT_1321.
6) Long-chain (3R)-3-hydroxyacyl-[acyl-carrier protein] => Long-chain trans-2-enoyl-[acyl-carrier protein]. Long-chain (3R)-3-hydroxyacyl-[acyl-carrier protein] <=> Long-chain trans-2-enoyl-[acyl-carrier protein] + H2O (R13260, EC 4.2.1.-). Catalysed by meromycolic acid (3R)-3-hydroxyacyl-[acyl-carrier protein] dehydratase HadA: BCGT_0424; meromycolic acid (3R)-3-hydroxyacyl-[acyl-carrier protein] dehydratase HadB: BCGT_0425.
7) Long-chain trans-2-enoyl-[acyl-carrier protein] => Long-chain acyl-[acyl-carrier protein]. Long-chain acyl-[acyl-carrier protein] + NAD+ <=> Long-chain trans-2-enoyl-[acyl-carrier protein] + NADH + H+ (R13261, EC 1.3.1.118). Catalysed by meromycolic acid enoyl-[acyl-carrier protein] reductase: BCGT_1322.
8) From the product of step 2: Very-long-chain acyl-[acyl-carrier protein] + Malonyl-[acyl-carrier protein] => Very-long-chain 3-oxoacyl-[acyl-carrier protein]. Very-long-chain acyl-[acyl-carrier protein] + Malonyl-[acyl-carrier protein] <=> Very-long-chain 3-oxoacyl-[acyl-carrier protein] + CO2 + Acyl-carrier protein (R13262, EC 2.3.1.293). Catalysed by meromycolic acid 3-oxoacyl-[acyl-carrier protein] synthase I: BCGT_2068.
9) Very-long-chain 3-oxoacyl-[acyl-carrier protein] => Very-long-chain (3R)-3-hydroxyacyl-[acyl-carrier protein]. Very-long-chain (3R)-3-hydroxyacyl-[acyl-carrier protein] + NADP+ <=> Very-long-chain 3-oxoacyl-[acyl-carrier protein] + NADPH + H+ (R13263, EC 1.1.1.-). Catalysed by meromycolic acid 3-oxoacyl-[acyl-carrier protein] reductase: BCGT_1321.
10) Very-long-chain (3R)-3-hydroxyacyl-[acyl-carrier protein] => Very-long-chain trans-2-enoyl-[acyl-carrier protein]. Very-long-chain (3R)-3-hydroxyacyl-[acyl-carrier protein] <=> Very-long-chain trans-2-enoyl-[acyl-carrier protein] + H2O (R13264, EC 4.2.1.-). Catalysed by meromycolic acid (3R)-3-hydroxyacyl-[acyl-carrier protein] dehydratase HadA: BCGT_0424; meromycolic acid (3R)-3-hydroxyacyl-[acyl-carrier protein] dehydratase HadB: BCGT_0425.
11) Very-long-chain trans-2-enoyl-[acyl-carrier protein] => Very-long-chain acyl-[acyl-carrier protein]. Very-long-chain acyl-[acyl-carrier protein] + NAD+ <=> Very-long-chain trans-2-enoyl-[acyl-carrier protein] + NADH + H+ (R13265, EC 1.3.1.118). Catalysed by meromycolic acid enoyl-[acyl-carrier protein] reductase: BCGT_1322.
12) From the product of step 2: Ultra-long-chain mono-unsaturated acyl-[acyl-carrier protein] + Malonyl-[acyl-carrier protein] => Ultra-long-chain mono-unsaturated 3-oxo-fatty acyl-[acyl-carrier protein]. Ultra-long-chain mono-unsaturated acyl-[acyl-carrier protein] + Malonyl-[acyl-carrier protein] <=> Ultra-long-chain mono-unsaturated 3-oxo-fatty acyl-[acyl-carrier protein] + CO2 + Acyl-carrier protein (R13266, EC 2.3.1.293). Catalysed by meromycolic acid 3-oxoacyl-[acyl-carrier protein] synthase I: BCGT_2068.
13) Ultra-long-chain mono-unsaturated 3-oxo-fatty acyl-[acyl-carrier protein] => Ultra-long-chain mono-unsaturated (3R)-3-hydroxyacyl-[acyl-carrier protein]. Ultra-long-chain mono-unsaturated (3R)-3-hydroxyacyl-[acyl-carrier protein] + NADP+ <=> Ultra-long-chain mono-unsaturated 3-oxo-fatty acyl-[acyl-carrier protein] + NADPH + H+ (R13267, EC 1.1.1.-). Catalysed by meromycolic acid 3-oxoacyl-[acyl-carrier protein] reductase: BCGT_1321.
14) Ultra-long-chain mono-unsaturated (3R)-3-hydroxyacyl-[acyl-carrier protein] => Ultra-long-chain mono-unsaturated trans-2-enoyl-[acyl-carrier protein]. Ultra-long-chain mono-unsaturated (3R)-3-hydroxyacyl-[acyl-carrier protein] <=> Ultra-long-chain mono-unsaturated trans-2-enoyl-[acyl-carrier protein] + H2O (R13268, EC 4.2.1.-). Catalysed by meromycolic acid (3R)-3-hydroxyacyl-[acyl-carrier protein] dehydratase HadA: BCGT_0424; meromycolic acid (3R)-3-hydroxyacyl-[acyl-carrier protein] dehydratase HadB: BCGT_0425.
15) Ultra-long-chain mono-unsaturated trans-2-enoyl-[acyl-carrier protein] => Ultra-long-chain mono-unsaturated acyl-[acyl-carrier protein]. Ultra-long-chain mono-unsaturated acyl-[acyl-carrier protein] + NAD+ <=> Ultra-long-chain mono-unsaturated trans-2-enoyl-[acyl-carrier protein] + NADH + H+ (R13269, EC 1.3.1.118). Catalysed by meromycolic acid enoyl-[acyl-carrier protein] reductase: BCGT_1322.
16) From the product of step 2: Ultra-long-chain di-unsaturated acyl-[acyl-carrier protein] + Malonyl-[acyl-carrier protein] => Ultra-long-chain di-unsaturated 3-oxo-fatty acyl-[acyl-carrier protein]. Ultra-long-chain di-unsaturated acyl-[acyl-carrier protein] + Malonyl-[acyl-carrier protein] <=> Ultra-long-chain di-unsaturated 3-oxo-fatty acyl-[acyl-carrier protein] + CO2 + Acyl-carrier protein (R13270, EC 2.3.1.294). Catalysed by meromycolic acid 3-oxoacyl-[acyl-carrier protein] synthase II: BCGT_2069.
17) Ultra-long-chain di-unsaturated 3-oxo-fatty acyl-[acyl-carrier protein] => Ultra-long-chain di-unsaturated (3R)-3-hydroxyacyl-[acyl-carrier protein]. Ultra-long-chain di-unsaturated (3R)-3-hydroxyacyl-[acyl-carrier protein] + NADP+ <=> Ultra-long-chain di-unsaturated 3-oxo-fatty acyl-[acyl-carrier protein] + NADPH + H+ (R13271, EC 1.1.1.-). Catalysed by meromycolic acid 3-oxoacyl-[acyl-carrier protein] reductase: BCGT_1321.
18) Ultra-long-chain di-unsaturated (3R)-3-hydroxyacyl-[acyl-carrier protein] => Ultra-long-chain di-unsaturated trans-2-enoyl-[acyl-carrier protein]. Ultra-long-chain di-unsaturated (3R)-3-hydroxyacyl-[acyl-carrier protein] <=> Ultra-long-chain di-unsaturated trans-2-enoyl-[acyl-carrier protein] + H2O (R13272, EC 4.2.1.-). Catalysed by meromycolic acid (3R)-3-hydroxyacyl-[acyl-carrier protein] dehydratase HadB: BCGT_0425; meromycolic acid (3R)-3-hydroxyacyl-[acyl-carrier protein] dehydratase HadC: BCGT_0426; meromycolic acid (3R)-3-hydroxyacyl-[acyl-carrier protein] dehydratase HadD: BCGT_0283.
19) Ultra-long-chain di-unsaturated trans-2-enoyl-[acyl-carrier protein] => Ultra-long-chain di-unsaturated acyl-[acyl-carrier protein]. Ultra-long-chain di-unsaturated acyl-[acyl-carrier protein] + NAD+ <=> Ultra-long-chain di-unsaturated trans-2-enoyl-[acyl-carrier protein] + NADH + H+ (R13273, EC 1.3.1.118). Catalysed by meromycolic acid enoyl-[acyl-carrier protein] reductase: BCGT_1322.

Reaction sequence 2:
1) Very-long-chain acyl-CoA => Very-long-chain alpha-carboxyacyl-CoA. ATP + Very-long-chain acyl-CoA + HCO3- <=> ADP + Orthophosphate + Very-long-chain alpha-carboxyacyl-CoA (R13256, EC 6.4.1.-). Catalysed by acetyl-CoA/propionyl-CoA/long-chain acyl-CoA carboxylase, biotin carboxylase, biotin carboxyl carrier protein: BCGT_3149; propionyl-CoA/long-chain acyl-CoA carboxylase carboxyl transferase subunit: BCGT_3145; acyl-CoA carboxylase epsilon subunit: BCGT_3146.
2) New starting compound: Meromycolic acid => Meromycoloyl-[acp Pks13]. ATP + Meromycolic acid + Acyl-carrier protein <=> AMP + Diphosphate + Meromycoloyl-[acp Pks13] (R13274, EC 6.2.1.-). Catalysed by fatty acyl-AMP ligase FadD32: BCGT_3663.
3) Meromycoloyl-[acp Pks13] + Very-long-chain alpha-carboxyacyl-CoA + alpha,alpha-Trehalose => Trehalose mycolic-beta-ketoester. Meromycoloyl-[acp] + Very-long-chain alpha-carboxyacyl-CoA + alpha,alpha-Trehalose <=> Trehalose mycolic-beta-ketoester + CoA + CO2 + Acyl-carrier protein (R13275). Catalysed by polyketide synthase 13: BCGT_3662.
4) Trehalose mycolic-beta-ketoester => Trehalose monomycolate. Trehalose monomycolate + NADP+ <=> Trehalose mycolic-beta-ketoester + NADPH + H+ (R13276). Catalysed by mycolic acid reductase: BCGT_2346.
5) Trehalose monomycolate => Trehalose dimycolate. 2 Trehalose monomycolate <=> alpha,alpha-Trehalose + Trehalose dimycolate (R13277, EC 2.3.1.122). Catalysed by diacylglycerol O-acyltransferase / trehalose O-mycolyltransferase / mycolyltransferase Ag85: BCGT_1720, BCGT_3666, BCGT_3929.
6) From the product of step 4: Trehalose monomycolate => mAGP. Trehalose monomycolate + AGP <=> alpha,alpha-Trehalose + mAGP (R13278, EC 2.3.1.-). Catalysed by diacylglycerol O-acyltransferase / trehalose O-mycolyltransferase / mycolyltransferase Ag85: BCGT_1720, BCGT_3666, BCGT_3929.
7) From the product of step 4: Trehalose monomycolate + D-Glucose => Glucose monomycolate. Trehalose monomycolate + D-Glucose <=> alpha,alpha-Trehalose + Glucose monomycolate (R13280, EC 2.3.1.-). Catalysed by diacylglycerol O-acyltransferase / trehalose O-mycolyltransferase / mycolyltransferase Ag85: BCGT_1720, BCGT_3666, BCGT_3929.

Further reactions:
* Trehalose dimycolate => Mycolic acid. Trehalose dimycolate + H2O <=> Mycolic acid + Trehalose monomycolate (R13279). Catalysed by trehalose dimycolate hydrolase: BCGT_3319.
* Apo-[acyl-carrier protein] => Acyl-carrier protein. CoA + Apo-[acyl-carrier protein] <=> Adenosine 3',5'-bisphosphate + Acyl-carrier protein (R01625, EC 2.7.8.7). Catalysed by holo-[acyl-carrier protein] synthase: BCGT_2361; enterobactin synthetase component D / holo-[acyl-carrier protein] synthase: BCGT_2625.

Other genes on the map:
* BCGT_3933: F420-dependent hydroxymycolic acid dehydrogenase [K00120; EC 1.1.98.-]
* BCGT_0624: putative acyl-ACP desaturase, Stearoyl-ACP desaturase [K03921; EC 1.14.19.2, 1.14.19.11, 1.14.19.26]
* BCGT_0923: putative acyl-ACP desaturase, Stearoyl-ACP desaturase [K03922; EC 1.14.19.2, 1.14.19.-]
* BCGT_0243: mycolic acid methyltransferase UmaA [K26590; EC 2.1.1.-]
* BCGT_0244: cyclopropane mycolic acid synthase PcaA [K26591]
* BCGT_0431: hydroxy mycolic acid synthase MmaA4 [K26592]
* BCGT_0432: methoxy mycolic acid synthase MmaA3 [K26593]
* BCGT_0433: cyclopropane mycolic acid synthase MmaA2 [K26595]
* BCGT_0282: cyclopropane mycolic acid synthase CmaA2 [K26596]

The pathway described above: Mycolic acid biosynthesis - Mycobacterium tuberculosis variant bovis BCG ATCC 35743
KEGG pathway mbx00074
Class: Metabolism > Lipid metabolism

Mycolic acids are alpha-alkyl, beta-hydroxy long-chain fatty acids, which are essential components of the cell walls of mycobacteria and related bacteria such as Nocardia and Rhodococcus. The structures of mycolic acids are composed of a meromycolic chain and an alpha-branch. Functional groups and carbon chain lengths vary depending on the genus, species and strain levels of bacteria. Corynebacteria also synthesize mycolic acids, called corynomycolic acids, which are shorter and less modified than mycobacterial mycolic acids. In mycobacteria, the biosynthetic pathway starts with de novo synthesis and elongation of fatty acids by FAS I and FAS II, respectively. FAS II products undergo further elongation, desaturation and modification to produce meromycolic acids, while carboxylation of very-long-chain acyl-CoA further elongated by FAS I yields carboxyacyl-CoA (alpha-branch). Mycolic beta-ketoester formed by condensation of the activated meromycolic chain and the carboxylated acyl chain, upon reduction, leads to the mature mycolate, TMM (trehalose monomycolate). Mycolyltransferase (Ag85) then catalyzes the transfer of a mycolate from TMM to the cell wall arabinogalactan and to other TMMs to form mAGP and TDM (trehalose dimycolate), respectively.

Modules complete in this genome:
* Mycolic acid biosynthesis, meromycolic acid + alpha-carboxyacyl-CoA + trehalose => TMM => TDM/mAGP/GMM (M00887)
* Meromycolic acid biosynthesis, initiation and elongation FAS II (KasA) (M00885)
* Meromycolic acid biosynthesis, initiation and elongation FAS II (KasA and KasB) (M00886)
